Model Exported from COBRA Toolbox (duartetorreserick/Genome-scale_metabolic_reconstruction): glycine biosynthesis II
Organism: an organism or community that the file does not name
3 reactions and 10 genes.
The model file names no subsystems; reactions are grouped by the subsystem or pathway that their identifiers have in BiGG, VMH, KEGG or MetaCyc, so a group may be only a fragment of its pathway.

1. P-protein (GCVP-RXN), EC 1.4.4.2
   H+ + glycine + a [glycine-cleavage complex H protein] N6-[(R)-lipoyl]-L-lysine <=> CO2 + a [glycine-cleavage complex H protein] N6-aminomethyldihydrolipoyl-L-lysine  (cytosol)
   Genes: G_PHVUL.009G077400 or G_PHVUL.001G035500 or G_PHVUL.003G122000 or G_PHVUL.007G233300
   Rhea 24307; KEGG R03425

2. S-aminomethyldihydrolipoylprotein:(6S)-tetrahydrofolate aminomethyltransferase (ammonia-forming) (GCVT-RXN), EC 2.1.2.10
   a tetrahydrofolate + a [glycine-cleavage complex H protein] N6-aminomethyldihydrolipoyl-L-lysine <=> ammonium + a 5,10-methylenetetrahydrofolate + a [glycine-cleavage complex H protein] N6-dihydrolipoyl-L-lysine  (cytosol)
   Genes: G_PHVUL.003G080400 or G_PHVUL.006G148700 or G_PHVUL.002G249600 or G_PHVUL.003G122000 or G_PHVUL.007G233300
   Rhea 16945; KEGG R04125

3. RXN-8629, EC 1.8.1.4
   NAD+ + a [glycine-cleavage complex H protein] N6-dihydrolipoyl-L-lysine <=> H+ + NADH + a [glycine-cleavage complex H protein] N6-[(R)-lipoyl]-L-lysine  (cytosol)
   Genes: G_PHVUL.003G122000 or G_PHVUL.007G233300 or G_PHVUL.009G254900 or G_PHVUL.003G112300 or G_PHVUL.003G118800